BA (cumbof/muODE): oleate biosynthesis IV (anaerobic)
Organism: an organism or community that the file does not name
26 reactions and 5 genes.

1. Butyryl-[acyl-carrier protein]:malonyl-CoA C-acyltransferase(decarboxylating, oxoacyl- and enoyl-reducing) (rxn05322_c0), EC 2.3.1.85, 2.3.1.86
   H+ + NADH + But-2-enoyl-[acyl-carrier protein] -> NAD + Butyryl-ACP  (cytosol)
   Genes: AP009256_1_1464 or AP009256_1_265 or AP009256_1_747 or AP009256_1_801 or AP009256_1_806

2. butyryl-[acyl-carrier protein]:malonyl-[acyl-carrier-protein] C-acyltransferase (decarboxylating) (rxn05346_c0), EC 2.3.1.85, 2.3.1.86
   H+ + Butyryl-ACP + Malonyl-acyl-carrierprotein- -> CO2 + 3-Oxohexanoyl-[acp] + ACP  (cytosol)
   Genes: AP009256_1_1464 or AP009256_1_747 or AP009256_1_801 or AP009256_1_806

3. (3R)-3-Hydroxyhexanoyl-[acyl-carrier-protein]:NADP+ oxidoreductase (rxn05337_c0), EC 2.3.1.85, 2.3.1.86
   NADP + D-3-Hydroxyhexanoyl-[acp] <-> H+ + NADPH + 3-Oxohexanoyl-[acp]  (cytosol)
   Genes: AP009256_1_1464 or AP009256_1_265 or AP009256_1_747 or AP009256_1_801 or AP009256_1_806

4. Dodecanoyl-[acyl-carrier protein]:malonyl-CoA C-acyltransferase(decarboxylating, oxoacyl- and enoyl-reducing) (rxn05324_c0), EC 2.3.1.85, 2.3.1.86
   H+ + NADH + (2E)-Dodecenoyl-[acp] -> NAD + Dodecanoyl-ACP  (cytosol)
   Genes: AP009256_1_1464 or AP009256_1_265 or AP009256_1_747 or AP009256_1_801 or AP009256_1_806

5. dodecanoyl-[acyl-carrier-protein]:malonyl-[acyl-carrier-protein] C-acyltransferase (decarboxylating) (rxn05345_c0), EC 2.3.1.85, 2.3.1.86
   H+ + Dodecanoyl-ACP + Malonyl-acyl-carrierprotein- -> CO2 + 3-oxotetradecanoyl-acp + ACP  (cytosol)
   Genes: AP009256_1_1464 or AP009256_1_747 or AP009256_1_801 or AP009256_1_806

6. (3R)-3-Hydroxytetradecanoyl-[acyl-carrier-protein]:NADP+ oxidoreductase (rxn05342_c0), EC 2.3.1.85, 2.3.1.86
   NADP + HMA <-> H+ + NADPH + 3-oxotetradecanoyl-acp  (cytosol)
   Genes: AP009256_1_1464 or AP009256_1_265 or AP009256_1_747 or AP009256_1_801 or AP009256_1_806

7. (3R)-3-Hydroxybutanoyl-[acyl-carrier-protein] hydro-lyase (rxn05330_c0), EC 2.3.1.85, 2.3.1.86
   D-3-Hydroxyhexanoyl-[acp] <-> H2O + (2E)-Hexenoyl-[acp]  (cytosol)
   Genes: AP009256_1_1464 or AP009256_1_265 or AP009256_1_747 or AP009256_1_801 or AP009256_1_806

8. Hexanoyl-[acyl-carrier protein]:malonyl-CoA C-acyltransferase(decarboxylating, oxoacyl- and enoyl-reducing) (rxn05326_c0), EC 2.3.1.85, 2.3.1.86
   H+ + NADH + (2E)-Hexenoyl-[acp] -> NAD + Hexanoyl-ACP  (cytosol)
   Genes: AP009256_1_1464 or AP009256_1_265 or AP009256_1_747 or AP009256_1_801 or AP009256_1_806

9. hexanoyl-[acyl-carrier protein]:malonyl-[acyl-carrier-protein] C-acyltransferase (decarboxylating) (rxn05350_c0), EC 2.3.1.85, 2.3.1.86
   H+ + Hexanoyl-ACP + Malonyl-acyl-carrierprotein- -> CO2 + 3-oxooctanoyl-acp + ACP  (cytosol)
   Genes: AP009256_1_1464 or AP009256_1_747 or AP009256_1_801 or AP009256_1_806

10. (3R)-3-Hydroxyoctanoyl-[acyl-carrier-protein]:NADP+ oxidoreductase (rxn05341_c0), EC 2.3.1.85, 2.3.1.86
   NADP + (R)-3-Hydroxyoctanoyl-[acyl-carrier protein] <-> H+ + NADPH + 3-oxooctanoyl-acp  (cytosol)
   Genes: AP009256_1_1464 or AP009256_1_265 or AP009256_1_747 or AP009256_1_801 or AP009256_1_806

11. (3R)-3-Hydroxypalmitoyl-[acyl-carrier-protein] hydro-lyase (rxn05332_c0), EC 2.3.1.85, 2.3.1.86
   R-3-hydroxypalmitoyl-acyl-carrierprotein- <-> H2O + (2E)-Hexadecenoyl-[acp]  (cytosol)
   Genes: AP009256_1_1464 or AP009256_1_265 or AP009256_1_747 or AP009256_1_801 or AP009256_1_806

12. Hexadecanoyl-[acyl-carrier protein]:malonyl-CoA C-acyltransferase(decarboxylating, oxoacyl- and enoyl-reducing) (rxn05328_c0), EC 2.3.1.85, 2.3.1.86
   H+ + NADH + (2E)-Hexadecenoyl-[acp] -> NAD + hexadecanoyl-acp  (cytosol)
   Genes: AP009256_1_1464 or AP009256_1_265 or AP009256_1_747 or AP009256_1_801 or AP009256_1_806

13. (3R)-3-Hydroxybutanoyl-[acyl-carrier-protein] hydro-lyase (rxn05334_c0), EC 2.3.1.85, 2.3.1.86
   (R)-3-Hydroxyoctanoyl-[acyl-carrier protein] -> H2O + (2E)-Octenoyl-[acp]  (cytosol)
   Genes: AP009256_1_1464 or AP009256_1_265 or AP009256_1_747 or AP009256_1_801 or AP009256_1_806

14. Octanoyl-[acyl-carrier protein]:malonyl-CoA C-acyltransferase(decarboxylating, oxoacyl- and enoyl-reducing) (rxn05325_c0), EC 2.3.1.85, 2.3.1.86
   H+ + NADH + (2E)-Octenoyl-[acp] -> NAD + Octanoyl-ACP  (cytosol)
   Genes: AP009256_1_1464 or AP009256_1_265 or AP009256_1_747 or AP009256_1_801 or AP009256_1_806

15. Octanoyl-[acyl-carrier protein]:malonyl-[acyl-carrier-protein] C-acyltransferase (decarboxylating) (rxn05343_c0), EC 2.3.1.85, 2.3.1.86
   H+ + Octanoyl-ACP + Malonyl-acyl-carrierprotein- -> CO2 + 3-oxodecanoyl-acp + ACP  (cytosol)
   Genes: AP009256_1_1464 or AP009256_1_747 or AP009256_1_801 or AP009256_1_806

16. (3R)-3-Hydroxydecanoyl-[acyl-carrier-protein]:NADP+ oxidoreductase (rxn05338_c0), EC 2.3.1.85, 2.3.1.86
   H+ + NADPH + 3-oxodecanoyl-acp -> NADP + (R)-3-Hydroxydecanoyl-[acyl-carrier protein]  (cytosol)
   Genes: AP009256_1_1464 or AP009256_1_265 or AP009256_1_747 or AP009256_1_801 or AP009256_1_806

17. (3R)-3-Hydroxybutanoyl-[acyl-carrier-protein] hydro-lyase (rxn05333_c0), EC 2.3.1.85, 2.3.1.86
   (R)-3-Hydroxydecanoyl-[acyl-carrier protein] <-> H2O + (2E)-Decenoyl-[acp]  (cytosol)
   Genes: AP009256_1_1464 or AP009256_1_265 or AP009256_1_747 or AP009256_1_801 or AP009256_1_806

18. Decanoyl-[acyl-carrier protein]:malonyl-CoA C-acyltransferase(decarboxylating, oxoacyl- and enoyl-reducing) (rxn05327_c0), EC 2.3.1.85, 2.3.1.86
   H+ + NADH + (2E)-Decenoyl-[acp] -> NAD + Decanoyl-ACP  (cytosol)
   Genes: AP009256_1_1464 or AP009256_1_265 or AP009256_1_747 or AP009256_1_801 or AP009256_1_806

19. Decanoyl-[acyl-carrier protein]:malonyl-[acyl-carrier-protein] C-acyltransferase (decarboxylating) (rxn05348_c0), EC 2.3.1.85, 2.3.1.86
   H+ + Decanoyl-ACP + Malonyl-acyl-carrierprotein- -> CO2 + 3-oxododecanoyl-acp + ACP  (cytosol)
   Genes: AP009256_1_1464 or AP009256_1_747 or AP009256_1_801 or AP009256_1_806

20. (3R)-3-Hydroxydodecanoyl-[acyl-carrier-protein]:NADP+ oxidoreductase (rxn05340_c0), EC 2.3.1.85, 2.3.1.86
   NADP + D-3-Hydroxydodecanoyl-[acp] <-> H+ + NADPH + 3-oxododecanoyl-acp  (cytosol)
   Genes: AP009256_1_1464 or AP009256_1_265 or AP009256_1_747 or AP009256_1_801 or AP009256_1_806

21. (3R)-3-Hydroxypalmitoyl-[acyl-carrier-protein] hydro-lyase (rxn05335_c0), EC 2.3.1.85, 2.3.1.86
   HMA <-> H2O + (2E)-Tetradecenoyl-[acp]  (cytosol)
   Genes: AP009256_1_1464 or AP009256_1_265 or AP009256_1_747 or AP009256_1_801 or AP009256_1_806

22. Tetradecanoyl-[acyl-carrier protein]:malonyl-CoA C-acyltransferase(decarboxylating, oxoacyl- and enoyl-reducing) (rxn05323_c0), EC 2.3.1.85, 2.3.1.86
   H+ + NADH + (2E)-Tetradecenoyl-[acp] -> NAD + Myristoyl-ACP  (cytosol)
   Genes: AP009256_1_1464 or AP009256_1_265 or AP009256_1_747 or AP009256_1_801 or AP009256_1_806

23. Tetradecanoyl-[acyl-carrier protein]:malonyl-[acyl-carrier-protein] C-acyltransferase (decarboxylating) (rxn05344_c0), EC 2.3.1.85, 2.3.1.86
   H+ + Myristoyl-ACP + Malonyl-acyl-carrierprotein- -> CO2 + 3-oxohexadecanoyl-acp + ACP  (cytosol)
   Genes: AP009256_1_1464 or AP009256_1_747 or AP009256_1_801 or AP009256_1_806

24. (3R)-3-Hydroxypalmitoyl-[acyl-carrier-protein]:NADP+ oxidoreductase (rxn05336_c0), EC 2.3.1.85, 2.3.1.86
   NADP + R-3-hydroxypalmitoyl-acyl-carrierprotein- <-> H+ + NADPH + 3-oxohexadecanoyl-acp  (cytosol)
   Genes: AP009256_1_1464 or AP009256_1_265 or AP009256_1_747 or AP009256_1_801 or AP009256_1_806

25. (3R)-3-Hydroxybutanoyl-[acyl-carrier protein]:NADP+ oxidoreductase (rxn05339_c0), EC 2.3.1.85, 2.3.1.86
   NADP + (R)-3-Hydroxybutanoyl-[acyl-carrier protein] <-> H+ + NADPH + Acetoacetyl-ACP  (cytosol)
   Genes: AP009256_1_1464 or AP009256_1_265 or AP009256_1_747 or AP009256_1_801 or AP009256_1_806

26. Acyl-[acyl-carrier-protein]:malonyl-[acyl-carrier-protein] C-acyltransferase (decarboxylating) (rxn05347_c0), EC 2.3.1.85, 2.3.1.86
   H+ + Malonyl-acyl-carrierprotein- + Acetyl-ACP -> CO2 + Acetoacetyl-ACP + ACP  (cytosol)
   Genes: AP009256_1_1464 or AP009256_1_747 or AP009256_1_801 or AP009256_1_806

Genes: AP009256_1_1464, AP009256_1_265, AP009256_1_747, AP009256_1_801, AP009256_1_806